N10-formyl-tetrahydrofolate biosynthesis in an organism or community that the file does not name
Subsystem of PC (cumbof/muODE), a genome-scale metabolic model of an organism or community that the file does not name. It holds 12 reactions and 5 genes.

1. 5-Methyltetrahydrofolate:L-homocysteine S-methyltransferase (rxn00693_c0), EC 2.1.1.13
   Homocysteine + 5-Methyltetrahydrofolate => L-Methionine + Tetrahydrofolate  (cytosol)
   Genes: CP102288_1_1020

2. 5,6,7,8-Tetrahydrofolate:NAD+ oxidoreductase (rxn00684_c0), EC 1.5.1.3
   NAD + Tetrahydrofolate <=> H+ + NADH + Dihydrofolate  (cytosol)
   Genes: CP102288_1_140 or CP102288_1_221

3. 5,6,7,8-Tetrahydrofolate:NADP+ oxidoreductase (rxn00686_c0), EC 1.5.1.3
   NADP + Tetrahydrofolate <=> H+ + NADPH + Dihydrofolate  (cytosol)
   Genes: CP102288_1_140 or CP102288_1_221

4. Dihydrofolate:NAD+ oxidoreductase (rxn01601_c0), EC 1.5.1.3
   NAD + Dihydrofolate <=> H+ + NADH + Folate  (cytosol)
   Genes: CP102288_1_140 or CP102288_1_221

5. Dihydrofolate:NADP+ oxidoreductase (rxn01602_c0), EC 1.5.1.3
   H+ + NADPH + Folate => NADP + Dihydrofolate  (cytosol)
   Genes: CP102288_1_140 or CP102288_1_221

6. 5,6,7,8-tetrahydrofolate:NADP+ oxidoreductase (rxn12649_c0), EC 1.5.1.3
   2 H+ + 2 NADPH + Folate => 2 NADP + Tetrahydrofolate  (cytosol)
   Genes: CP102288_1_140 or CP102288_1_221

7. 5,10-Methylenetetrahydrofolate:glycine hydroxymethyltransferase (rxn00692_c0), EC 2.1.2.1
   H2O + Glycine + 5-10-Methylenetetrahydrofolate <=> L-Serine + Tetrahydrofolate  (cytosol)
   Genes: CP102288_1_524

8. 5,10-methylenetetrahydromethanopterin:glycine hydroxymethyltransferase (rxn15964_c0), EC 2.1.2.1
   L-Serine + H4MPT => H2O + Glycine + 5,10-Methylenetetrahydromethanopterin  (cytosol)
   Genes: CP102288_1_524 Closed in the default model.

9. 5,6,7,8-Tetrahydrofolate:NAD+ oxidoreductase (rxn14120_c0), EC 1.5.1.3
   2 H+ + 2 NADH + Folate => 2 NAD + Tetrahydrofolate  (cytosol)
   Genes: CP102288_1_140 or CP102288_1_221

10. 5,10-methylenetetrahydrofolate:NADP+ oxidoreductase (rxn00907_c0), EC 1.5.1.5
   NADP + 5-10-Methylenetetrahydrofolate <=> NADPH + 5-10-Methenyltetrahydrofolate  (cytosol)
   Genes: CP102288_1_1411

11. 5,10-Methenyltetrahydrofolate 5-hydrolase(decyclizing) (rxn01211_c0), EC 3.5.4.9
   H2O + 5-10-Methenyltetrahydrofolate <=> H+ + 10-Formyltetrahydrofolate  (cytosol)
   Genes: CP102288_1_1411

12. 5-methyltetrahydropteroyltri-L-glutamate:L-selenohomocysteine Se-methyltransferase (rxn16206_c0), EC 2.1.1.13
   5-Methyltetrahydropteroyltri-L-glutamate + Selenohomocysteine <=> Tetrahydropteroyltri-L-glutamate + Selenomethionine  (cytosol)
   Genes: CP102288_1_1020

Genes: CP102288_1_140, CP102288_1_221, CP102288_1_524, CP102288_1_1020, CP102288_1_1411